# Glycine, serine and threonine metabolism - Geobacillus sp. Y4.1MC1
KEGG pathway gmc00260
Organism: Geobacillus sp. Y4.1MC1 (Prokaryotes > Bacteria > Bacilli > Geobacillus)
Genes are placed on KEGG's reference pathway by orthology. The organism may not use every step.
Only part of this genome's gene assignments is listed here.
Class: Metabolism > Amino acid metabolism

Serine is derived from 3-phospho-D-glycerate, an intermediate of glycolysis, and glycine is derived from serine. Threonine is an essential amino acid, which animals cannot synthesize. In bacteria and plants, threonine is derived from aspartate.

Threonine biosynthesis, aspartate => homoserine => threonine (module M00018, complete in this genome)
1) L-Aspartate => 4-Phospho-L-aspartate. ATP + L-Aspartate <=> ADP + 4-Phospho-L-aspartate (R00480, EC 2.7.2.4). Catalysed by aspartate kinase: GY4MC1_0258, GY4MC1_0896, GY4MC1_2630.
2) 4-Phospho-L-aspartate => L-Aspartate 4-semialdehyde. L-Aspartate 4-semialdehyde + Orthophosphate + NADP+ <=> 4-Phospho-L-aspartate + NADPH + H+ (R02291, EC 1.2.1.11). Catalysed by aspartate-semialdehyde dehydrogenase: GY4MC1_2631.
3) L-Aspartate 4-semialdehyde <=> L-Homoserine. L-Homoserine + NAD+ <=> L-Aspartate 4-semialdehyde + NADH + H+ (R01773, EC 1.1.1.3). Catalysed by homoserine dehydrogenase: GY4MC1_0529. Alternatively: L-Homoserine + NADP+ <=> L-Aspartate 4-semialdehyde + NADPH + H+ (R01775, EC 1.1.1.3). Catalysed by homoserine dehydrogenase: GY4MC1_0529.
4) L-Homoserine => O-Phospho-L-homoserine. ATP + L-Homoserine <=> ADP + O-Phospho-L-homoserine (R01771, EC 2.7.1.39). Catalysed by homoserine kinase: GY4MC1_0531.
5) O-Phospho-L-homoserine => L-Threonine. O-Phospho-L-homoserine + H2O <=> L-Threonine + Orthophosphate (R01466, EC 4.2.3.1). Catalysed by threonine synthase: GY4MC1_0193, GY4MC1_0530.

Glycine cleavage system (module M00621, complete in this genome)
1) Glycine + Lipoylprotein <=> [Protein]-S8-aminomethyldihydrolipoyllysine + CO2 (R03425, EC 1.4.4.2). Catalysed by glycine cleavage system P protein (glycine dehydrogenase) subunit 1: GY4MC1_1141; glycine cleavage system P protein (glycine dehydrogenase) subunit 2: GY4MC1_1142.
2) [Protein]-S8-aminomethyldihydrolipoyllysine + Tetrahydrofolate <=> Dihydrolipoylprotein + 5,10-Methylenetetrahydrofolate + Ammonia (R04125, EC 2.1.2.10). Catalysed by glycine cleavage system T protein (aminomethyltransferase): GY4MC1_1140.
3) Dihydrolipoylprotein => Lipoylprotein. Dihydrolipoylprotein + NAD+ <=> Lipoylprotein + NADH + H+ (R03815, EC 1.8.1.4). Catalysed by dihydrolipoyl dehydrogenase: GY4MC1_1198, GY4MC1_1506, GY4MC1_2838.
4) From the substrate of step 2: Glycine + Tetrahydrofolate => Ammonia + 5,10-Methylenetetrahydrofolate. Glycine + Tetrahydrofolate + NAD+ <=> 5,10-Methylenetetrahydrofolate + Ammonia + CO2 + NADH + H+ (R01221, EC 1.4.1.27). Catalysed by glycine cleavage system P protein (glycine dehydrogenase) subunit 1: GY4MC1_1141; glycine cleavage system P protein (glycine dehydrogenase) subunit 2: GY4MC1_1142; dihydrolipoyl dehydrogenase: GY4MC1_1198, GY4MC1_1506, GY4MC1_2838; glycine cleavage system T protein (aminomethyltransferase): GY4MC1_1140; glycine cleavage system H protein: GY4MC1_0498.

Serine biosynthesis, glycerate-3P => serine (module M00020, partly present)
1) 3-Phospho-D-glycerate <=> 3-Phosphonooxypyruvate. 3-Phospho-D-glycerate + NAD+ <=> 3-Phosphonooxypyruvate + NADH + H+ (R01513, EC 1.1.1.95). Catalysed by D-3-phosphoglycerate dehydrogenase / 2-oxoglutarate reductase: GY4MC1_1305.
2) 3-Phosphonooxypyruvate <=> O-Phospho-L-serine. O-Phospho-L-serine + 2-Oxoglutarate <=> 3-Phosphonooxypyruvate + L-Glutamate (R04173, EC 2.6.1.52). Catalysed by phosphoserine aminotransferase: GY4MC1_3159.
3) O-Phospho-L-serine => L-Serine. Reaction R00582.

Further reactions
Glycine <=> L-Serine. 5,10-Methylenetetrahydrofolate + Glycine + H2O <=> Tetrahydrofolate + L-Serine (R00945, EC 2.1.2.1). Catalysed by glycine hydroxymethyltransferase: GY4MC1_3708.
L-Serine => Pyruvate. L-Serine <=> Pyruvate + Ammonia (R00220, EC 4.3.1.17, 4.3.1.19). Catalysed by L-serine dehydratase: GY4MC1_0693, GY4MC1_0694; threonine dehydratase: GY4MC1_0698, GY4MC1_1690, GY4MC1_2039.
L-Cystathionine <=> L-Cysteine. L-Cystathionine + H2O <=> L-Cysteine + Ammonia + 2-Oxobutanoate (R01001, EC 4.4.1.1). Catalysed by cystathionine gamma-lyase / homocysteine desulfhydrase: GY4MC1_1027.
Betaine aldehyde => Betaine. Betaine aldehyde + NAD+ + H2O <=> Betaine + NADH + 2 H+ (R02565, EC 1.2.1.8). Catalysed by betaine-aldehyde dehydrogenase: GY4MC1_2209.
Betaine aldehyde => Betaine. Betaine aldehyde + NADP+ + H2O <=> Betaine + NADPH + 2 H+ (R02566, EC 1.2.1.8). Catalysed by betaine-aldehyde dehydrogenase: GY4MC1_2209.
Aminoacetone => Methylglyoxal. Aminoacetone + H2O + Oxygen <=> Methylglyoxal + Ammonia + Hydrogen peroxide (R02529, EC 1.4.3.4). Catalysed by monoamine oxidase: GY4MC1_1417.
L-Threonine => 2-Oxobutanoate. L-Threonine <=> 2-Oxobutanoate + Ammonia (R00996, EC 4.3.1.19). Catalysed by threonine dehydratase: GY4MC1_0698, GY4MC1_1690, GY4MC1_2039.
L-Serine => Phosphatidylserine. CDP-diacylglycerol + L-Serine <=> CMP + Phosphatidylserine (R01800, EC 2.7.8.8). Catalysed by CDP-diacylglycerol---serine O-phosphatidyltransferase: GY4MC1_1036.
L-Serine => L-Tryptophan. L-Serine + Indoleglycerol phosphate <=> L-Tryptophan + D-Glyceraldehyde 3-phosphate + H2O (R02722, EC 4.2.1.20). Catalysed by tryptophan synthase alpha chain: GY4MC1_1361; tryptophan synthase beta chain: GY4MC1_1360.
D-Glycerate => 2-Phospho-D-glycerate. D-Glycerate + ATP <=> 2-Phospho-D-glycerate + ADP (R08572, EC 2.7.1.165). Catalysed by glycerate 2-kinase: GY4MC1_3804.
2-Phospho-D-glycerate <=> 3-Phospho-D-glycerate (R01518, EC 5.4.2.12). Catalysed by 2,3-bisphosphoglycerate-independent phosphoglycerate mutase: GY4MC1_0417.

Modules complete in this genome
Threonine biosynthesis, aspartate => homoserine => threonine (M00018)
Glycine cleavage system (M00621)
